GCA_900106755.1 (dienerlab/2026_strain_course): thiamine salvage IV (yeast)
Organism: an organism or community that the file does not name
3 reactions and 6 genes.

1. 2-methyl-4-amino-5-hydroxymethylpyrimidine-diphosphate:4-methyl-5-(2-phosphoethyl)-thiazole 2-methyl-4-aminopyridine-5-methenyltransferase, EC 2.5.1.3
   4-Methyl-5--2-phosphoethyl-thiazole + 4-Amino-2-methyl-5-diphosphomethylpyrimidine -> PPi + Thiamine phosphate  (cytosol)
   Genes: FNNN01000040_1_16

2. thiamin monophosphate phosphohydrolase, EC 3.1.3.2, 3.1.3.1
   H2O + Thiamine phosphate -> Phosphate + Thiamin  (cytosol)
   Genes: FNNN01000009_1_72 or FNNN01000014_1_83 or FNNN01000017_1_73 or FNNN01000020_1_78 or FNNN01000041_1_12

3. thiamine-phosphate diphosphorylase, EC 2.5.1.3
   H+ + 4-Amino-2-methyl-5-diphosphomethylpyrimidine + 2-(2-Carboxy-4-methylthiazol-5-yl)ethyl phosphate -> CO2 + PPi + Thiamine phosphate  (cytosol)
   Genes: FNNN01000040_1_16